O-Antigen nucleotide sugar biosynthesis - Vibrio vulnificus YJ016
KEGG pathway vvy00541
Organism: Vibrio vulnificus YJ016 (Prokaryotes > Bacteria > other Gammaproteobacteria > Vibrio)
Projected from a reference pathway through KEGG orthologs, so not all of it need apply to this organism.
Class: Metabolism > Glycan biosynthesis and metabolism

dTDP-L-Rha biosynthesis, Glc-1P => dTDP-L-Rha (module M00793, complete in this genome):
(1) D-Glucose 1-phosphate => dTDP-glucose. dTTP + D-Glucose 1-phosphate <=> Diphosphate + dTDP-glucose (R02328, EC 2.7.7.24). Catalysed by glucose-1-phosphate thymidylyltransferase: VV0301.
(2) dTDP-glucose => dTDP-4-oxo-6-deoxy-D-glucose. dTDP-glucose <=> dTDP-4-oxo-6-deoxy-D-glucose + H2O (R06513, EC 4.2.1.46). Catalysed by dTDP-glucose 4,6-dehydratase: VV0300.
(3) dTDP-4-oxo-6-deoxy-D-glucose <=> dTDP-4-dehydro-beta-L-rhamnose (R06514, EC 5.1.3.13). Catalysed by dTDP-4-dehydrorhamnose 3,5-epimerase: VV0303.
(4) dTDP-4-dehydro-beta-L-rhamnose => dTDP-L-rhamnose. dTDP-L-rhamnose + NADP+ <=> dTDP-4-dehydro-beta-L-rhamnose + NADPH + H+ (R02777, EC 1.1.1.133). Catalysed by dTDP-4-dehydrorhamnose reductase: VV0302.

dTDP-D-Fuc4NAc biosynthesis, Glc-1P => dTDP-D-Fuc4NAc (module M01025, complete in this genome):
(1) D-Glucose 1-phosphate => dTDP-glucose. Reaction R02328 (VV0301), as in step 1 of module M00793.
(2) dTDP-glucose => dTDP-4-oxo-6-deoxy-D-glucose. Reaction R06513 (VV0300), as in step 2 of module M00793.
(3) dTDP-4-oxo-6-deoxy-D-glucose => dTDP-4-amino-4,6-dideoxy-D-galactose. dTDP-4-amino-4,6-dideoxy-D-galactose + 2-Oxoglutarate <=> dTDP-4-oxo-6-deoxy-D-glucose + L-Glutamate (R04438, EC 2.6.1.59). Catalysed by dTDP-4-amino-4,6-dideoxygalactose transaminase: VV0305.
(4) dTDP-4-amino-4,6-dideoxy-D-galactose => dTDP-4-acetamido-4,6-dideoxy-alpha-D-galactose. Acetyl-CoA + dTDP-4-amino-4,6-dideoxy-D-galactose <=> CoA + dTDP-4-acetamido-4,6-dideoxy-alpha-D-galactose (R10142, EC 2.3.1.210). Catalysed by dTDP-4-amino-4,6-dideoxy-D-galactose acyltransferase: VV0304.

GDP-L-Fuc biosynthesis, GDP-Man => GDP-L-Fuc (module M01016, complete in this genome):
(1) GDP-mannose => GDP-4-dehydro-6-deoxy-D-mannose. GDP-mannose <=> GDP-4-dehydro-6-deoxy-D-mannose + H2O (R00888, EC 4.2.1.47). Catalysed by GDPmannose 4,6-dehydratase: VV0349.
(2) GDP-4-dehydro-6-deoxy-D-mannose => GDP-L-fucose. GDP-L-fucose + NADP+ <=> GDP-4-dehydro-6-deoxy-D-mannose + NADPH + H+ (R05692, EC 1.1.1.271). Catalysed by GDP-L-fucose synthase: VV0350.

UDP-ManNAcA biosynthesis, UDP-GlcNAc => UDP-ManNAcA (module M01014, complete in this genome):
(1) UDP-N-acetyl-alpha-D-glucosamine <=> UDP-N-acetyl-D-mannosamine (R00420, EC 5.1.3.14). Catalysed by UDP-N-acetylglucosamine 2-epimerase (non-hydrolysing): VV0341.
(2) UDP-N-acetyl-D-mannosamine => UDP-N-acetyl-D-mannosaminouronate. UDP-N-acetyl-D-mannosamine + 2 NAD+ + H2O <=> UDP-N-acetyl-D-mannosaminouronate + 2 NADH + 2 H+ (R03317, EC 1.1.1.336). Catalysed by UDP-N-acetyl-D-mannosaminuronic acid dehydrogenase: VV0342.

Further reactions:
  UDP-N-acetyl-alpha-D-glucosamine => UDP-2-acetamido-2,6-dideoxy-beta-L-arabino-hexos-4-ulose. UDP-N-acetyl-alpha-D-glucosamine <=> UDP-2-acetamido-2,6-dideoxy-beta-L-arabino-hexos-4-ulose + H2O (R09697, EC 4.2.1.115). Catalysed by UDP-N-acetylglucosamine 4,6-dehydratase: VV0309.
  UDP-2-acetamido-2,6-dideoxy-beta-L-arabino-hexos-4-ulose => UDP-4-amino-4,6-dideoxy-N-acetyl-beta-L-idosamine. UDP-2-acetamido-2,6-dideoxy-beta-L-arabino-hexos-4-ulose + L-Glutamate <=> UDP-4-amino-4,6-dideoxy-N-acetyl-beta-L-idosamine + 2-Oxoglutarate (R12606, EC 2.6.1.-). Catalysed by UDP-4-amino-4,6-dideoxy-N-acetyl-beta-L-idosamine transaminase / UDP-N-acetylbacillosamine transaminase: VV0310.
  UDP-N-acetyl-alpha-D-glucosamine => UDP-2-acetamido-4-dehydro-2,6-dideoxyglucose. UDP-N-acetyl-alpha-D-glucosamine <=> UDP-2-acetamido-4-dehydro-2,6-dideoxyglucose + H2O (R10266, EC 4.2.1.135). Catalysed by UDP-N-acetylglucosamine 4,6-dehydratase: VV0364; UDP-N-acetylglucosamine 4,6-dehydratase: VV0309.
  UDP-2-acetamido-4-dehydro-2,6-dideoxyglucose => UDP-2-acetamido-4-amino-2,4,6-trideoxy-alpha-D-glucose. UDP-2-acetamido-4-amino-2,4,6-trideoxy-alpha-D-glucose + 2-Oxoglutarate <=> UDP-2-acetamido-4-dehydro-2,6-dideoxyglucose + L-Glutamate (R04529, EC 2.6.1.34). Catalysed by UDP-4-amino-4,6-dideoxy-N-acetyl-beta-L-idosamine transaminase / UDP-N-acetylbacillosamine transaminase: VV0310.
  UDP-glucose => UDP-glucuronate. UDP-glucose + H2O + 2 NAD+ <=> UDP-glucuronate + 2 NADH + 2 H+ (R00286, EC 1.1.1.22). Catalysed by UDPglucose 6-dehydrogenase: VV0365.
  D-Mannose 1-phosphate <=> GDP-mannose. GTP + D-Mannose 1-phosphate <=> Diphosphate + GDP-mannose (R00885, EC 2.7.7.13). Catalysed by mannose-1-phosphate guanylyltransferase: VV0352.
  D-Glucose 1-phosphate <=> UDP-glucose. UTP + D-Glucose 1-phosphate <=> Diphosphate + UDP-glucose (R00289, EC 2.7.7.9). Catalysed by UTP--glucose-1-phosphate uridylyltransferase: VV2955, VV0366.
  N-Acetyl-alpha-D-glucosamine 1-phosphate => UDP-N-acetyl-alpha-D-glucosamine. UTP + N-Acetyl-alpha-D-glucosamine 1-phosphate <=> Diphosphate + UDP-N-acetyl-alpha-D-glucosamine (R00416, EC 2.7.7.23). Catalysed by bifunctional UDP-N-acetylglucosamine pyrophosphorylase / glucosamine-1-phosphate N-acetyltransferase: VV3249.

Other genes on the map:
  VV3026: UDP-glucose 4-epimerase [K01784; EC 5.1.3.2]
  VV2639: UDP-glucose 4-epimerase [K01784; EC 5.1.3.2]
  VVA1618: UDP-glucose 4-epimerase [K01784; EC 5.1.3.2]
  VVA1390: phosphomannose isomerase [K01809; EC 5.3.1.8]
  VVA0187: phosphomannose isomerase [K01809; EC 5.3.1.8]
  VVA1064: phosphomannose isomerase [K01809; EC 5.3.1.8]
  VV0353: phosphomannomutase [K01840; EC 5.4.2.8]
  VVA1117: phosphomannomutase [K01840; EC 5.4.2.8]

Modules complete in this genome:
  CMP-KDO biosynthesis, ribulose-5P => CMP-KDO (M00063)
  ADP-LDmanHep biosynthesis, sedoheptulose-7P => ADP-LDmanHep (M00064)
  dTDP-L-Rha biosynthesis, Glc-1P => dTDP-L-Rha (M00793)
  GDP-L-Fuc biosynthesis, GDP-Man => GDP-L-Fuc (M01016)
  UDP-ManNAcA biosynthesis, UDP-GlcNAc => UDP-ManNAcA (M01014)
  CMP-8eLeg5Ac7Ac biosynthesis, UDP-GlcNAc => CMP-8eLeg5Ac7Ac (M01008)
  dTDP-D-Fuc4NAc biosynthesis, Glc-1P => dTDP-D-Fuc4NAc (M01025)
